Pathway: Degradation of aromatic compounds - Staphylococcus capitis subsp. capitis
KEGG pathway scap01220
Organism: Staphylococcus capitis subsp. capitis (Prokaryotes > Bacteria > Bacilli > Staphylococcus)
The steps and any description are KEGG's general ones. This genome's genes are matched to them by orthology.
Class: Pathway map

Reactions
* Catechol => 2-Hydroxymuconate semialdehyde. Catechol + Oxygen <=> 2-Hydroxymuconate semialdehyde (R00816, EC 1.13.11.2). Catalysed by catechol 2,3-dioxygenase: catE_1 (AYP1020_0502), catE_2 (AYP1020_1676).
* 2-Hydroxymuconate <=> gamma-Oxalocrotonate (R03966, EC 5.3.2.6). Catalysed by 4-oxalocrotonate tautomerase: AYP1020_0670.
* 2-Hydroxy-2,4-pentadienoate => 4-Hydroxy-2-oxopentanoate. 2-Hydroxy-2,4-pentadienoate + H2O <=> 4-Hydroxy-2-oxopentanoate (R02601, EC 4.2.1.80). Catalysed by 2-keto-4-pentenoate hydratase: mhpD (AYP1020_2148).
* 4-Methylcatechol => 2-Hydroxy-5-methyl-cis,cis-muconic semialdehyde. 4-Methylcatechol + Oxygen <=> 2-Hydroxy-5-methyl-cis,cis-muconic semialdehyde (R05295, EC 1.13.11.2). Catalysed by catechol 2,3-dioxygenase: catE_1, catE_2.
* 2-Hydroxy-5-methyl-cis,cis-muconate <=> 2-Oxo-5-methyl-cis-muconate (R05389, EC 5.3.2.6). Catalysed by 4-oxalocrotonate tautomerase: AYP1020_0670.
* 2,3-Dihydroxytoluene => 2-Hydroxy-6-keto-2,4-heptadienoate. 2,3-Dihydroxytoluene + Oxygen <=> 2-Hydroxy-6-keto-2,4-heptadienoate (R04089, EC 1.13.11.2). Catalysed by catechol 2,3-dioxygenase: catE_1, catE_2.
* 3-Vinylcatechol => 2-Hydroxy-6-oxoocta-2,4,7-trienoate. 3-Vinylcatechol + Oxygen <=> 2-Hydroxy-6-oxoocta-2,4,7-trienoate (R05404, EC 1.13.11.2). Catalysed by catechol 2,3-dioxygenase: catE_1, catE_2.
